Generated by homology with MetaCyc database (JunGeng/Microbiota-D3): poly(ribitol phosphate) wall teichoic acid biosynthesis II (S. aureus)
Organism: Enterococcus faecalis V583
9 reactions and 9 genes.

1. glycerol-3-phosphate cytidylyltransferase, EC 2.7.7.39
   CTP + sn-glycerol 3-phosphate + H+ → CDP-glycerol + diphosphate  (system)
   Genes: NP_814905.1

2. teichoic acid glycerol-phosphate primase, EC 2.7.8.44
   ManNAc-GlcNAc-PP-undecaprenol + CDP-glycerol → CMP + Gro-P-ManNAc-GlcNAc-PP-undecaprenol + H+  (system)
   Genes: NP_814902.1

3. polyisoprenyl-teichoic acid--peptidoglycan teichoic acid transferase
   ditrans,octacis-undecaprenyldiphospho-N-acetyl-(N-acetylglucosaminyl)muramoyl-L-alanyl-gamma-D-isoglutaminyl-L-lysyl-(glycyl)5-D-alanyl-D-alanine + 4-O-[4-O-(D-alanyl)-2-O-(N-acetyl-glucosaminyl)-ribityl phosphate]n-(ribityl)-[di-(2R)-glycerophospho]-N-acetyl-beta-D-mannosaminyl-(1->4)-N-acetyl-alpha-D-glucosaminyl-diphospho-ditrans,octacis-undecaprenol + H2O → di-trans,octa-cis-undecaprenyl phosphate + 2 H+ + Rbo-P-Teichoic-aureus-peptidoglycan + di-trans,octa-cis-undecaprenyl diphosphate  (system)
   Genes: NP_815286.1

4. undecaprenyl-phosphate N-acetylglucosaminyl 1-phosphate transferase;UDP-N-acetylglucosaminemdashundecaprenyl-phosphate N-acetylglucosaminephosphotransferase, EC 2.7.8.33
   di-trans,octa-cis-undecaprenyl phosphate + UDP-N-acetyl-alpha-D-glucosamine → N-acetyl-alpha-D-glucosaminyldiphospho-ditrans,octacis-undecaprenol + UMP  (system)
   Genes: NP_815860.1

5. N-acetylglucosaminyldiphosphoundecaprenol N-acetyl-beta-D-mannosaminyltransferase;UDP-N-acetylmannosamine transferase, EC 2.4.1.187
   N-acetyl-alpha-D-glucosaminyldiphospho-ditrans,octacis-undecaprenol + UDP-N-acetyl-alpha-D-mannosamine → ManNAc-GlcNAc-PP-undecaprenol + H+ + UDP  (system)
   Genes: NP_814903.1

6. UDP-N-acetylglucosamine 2-epimerase;UDP-N-acetyl glucosamine 2-epimerase, EC 5.1.3.14
   UDP-N-acetyl-alpha-D-glucosamine ⇌ UDP-N-acetyl-alpha-D-mannosamine  (system)
   Genes: NP_816535.1

7. teichoic acid transporter
   ATP + H2O → ADP + H+ + phosphate  (system)
   Genes: NP_815844.1

8. D-alanine carrier protein:PG D-alanyltransferase
   D-Ala-DltC + L-1-PHOSPHATIDYL-GLYCEROL → 1-Phosphatidyl-2-O-D-Ala-Glycerol + ACP  (system)
   Genes: NP_816375.1

9. D-alanine--[D-alanyl carrier protein] ligase;D-alanine--[D-alanine carrier protein] ligase, EC 6.2.1.54
   ATP + D-alanine + ACP → AMP + D-Ala-DltC + diphosphate  (system)
   Genes: NP_816378.1